571438.0 (lanl/friendlyNets): Purine metabolism
Organism: Desulfovibrio legallii
62 reactions and 43 genes.
The model file names no subsystems; reactions are grouped by the subsystem or pathway that their identifiers have in BiGG, VMH, KEGG or MetaCyc, so a group may be only a fragment of its pathway.

1. XTP pyrophosphohydrolase (rxn01962_c0), EC 3.6.1.-, 3.6.1.19, 3.6.1.66
   XTP + H2O => XMP + PPi + 2 H+  (cytosol)
   Genes: SDF57731.1

2. Xanthosine-5'-phosphate:L-glutamine amido-ligase (AMP-forming) (rxn00917_c0), EC 6.3.5.2
   H2O + ATP + L-Glutamine + XMP => PPi + AMP + L-Glutamate + 3 H+ + GMP  (cytosol)
   Genes: SDF91343.1 or SDF91343.1

3. Guanosine 5'-monophosphate phosphohydrolase (rxn00913_c0), EC 3.1.3.5
   GMP + H2O => Guanosine + Phosphate  (cytosol)
   Genes: SDF86359.1 or SDF94852.1 or SDF24202.1

4. guanosine:phosphate alpha-D-ribosyltransferase (rxn01548_c0), EC 2.4.2.1, 2.4.2.15
   Phosphate + Guanosine <=> Guanine + Ribose 1-phosphate  (cytosol)
   Genes: SDF98749.1

5. GMP:diphosphate 5-phospho-alpha-D-ribosyltransferase (rxn00915_c0), EC 2.4.2.22, 2.4.2.7, 2.4.2.8
   PRPP + Guanine => PPi + H+ + GMP  (cytosol)
   Genes: SDF66578.1

6. ATP:GMP phosphotransferase (rxn00239_c0), EC 2.7.4.8
   ATP + H+ + GMP <=> ADP + GDP  (cytosol)
   Genes: SDF05326.1

7. Deoxyguanosine:orthophosphate ribosyltransferase (rxn01446_c0), EC 2.4.2.1, 2.4.2.4
   Phosphate + Deoxyguanosine <=> Guanine + deoxyribose-1-phosphate  (cytosol)
   Genes: SDF98749.1

8. Deoxyadenosine:orthophosphate ribosyltransferase (rxn01859_c0), EC 2.4.2.1
   Deoxyadenosine + Phosphate <=> deoxyribose-1-phosphate + Adenine  (cytosol)
   Genes: SDF98749.1

9. Adenosine:phosphate alpha-D-ribosyltransferase (rxn01138_c0), EC 2.4.2.1
   Phosphate + Adenosine <=> Adenine + Ribose 1-phosphate  (cytosol)
   Genes: SDF98749.1

10. inosine:phosphate alpha-D-ribosyltransferase (rxn01358_c0), EC 2.4.2.1, 2.4.2.15
   Phosphate + Inosine <=> Ribose 1-phosphate + HYXN  (cytosol)
   Genes: SDF98749.1

11. IMP:diphosphate phospho-D-ribosyltransferase (rxn00836_c0), EC 2.4.2.8
   PRPP + HYXN => IMP + PPi + H+  (cytosol)
   Genes: SDF66578.1

12. IMP:L-aspartate ligase (GDP-forming) (rxn00838_c0), EC 6.3.4.4
   GTP + L-Aspartate + IMP => Phosphate + GDP + 2 H+ + Adenylosuccinate  (cytosol)
   Genes: SDF53469.1

13. N6-(1,2-dicarboxyethyl)AMP AMP-lyase (fumarate-forming) (rxn00800_c0), EC 4.3.2.2
   Adenylosuccinate <=> AMP + Fumarate  (cytosol)
   Genes: SDF15024.1 or SDF15024.1

14. 1-(5'-Phosphoribosyl)-5-amino-4-(N-succinocarboxamide)-imidazole AMP-lyase (rxn03136_c0), EC 4.3.2.2
   SAICAR <=> H+ + Fumarate + AICAR  (cytosol)
   Genes: SDF15024.1

15. 10-Formyltetrahydrofolate:5'-phosphoribosyl-5-amino-4-imidazolecarboxamide formyltransferase (rxn03137_c0), EC 2.1.2.3
   10-Formyltetrahydrofolate + AICAR <=> Tetrahydrofolate + FAICAR  (cytosol)
   Genes: SDF53400.1

16. 10-Formyltetrahydrofolate:5'-phosphoribosylglycinamide formyltransferase (rxn03004_c0), EC 2.1.2.2
   10-Formyltetrahydrofolate + GAR <=> H+ + Tetrahydrofolate + N-Formyl-GAR  (cytosol)
   Genes: SDF75636.1

17. 5'-Phosphoribosylformylglycinamide:L-glutamine amido-ligase (ADP-forming) (rxn03084_c0), EC 6.3.5.3
   H2O + ATP + L-Glutamine + N-Formyl-GAR => ADP + Phosphate + L-Glutamate + H+ + 5'-Phosphoribosylformylglycinamidine  (cytosol)
   Genes: SDF78094.1 and SDF47294.1 and SDF78094.1

18. 2-(Formamido)-N1-(5-phosphoribosyl)acetamidine cyclo-ligase (ADP-forming) (rxn02937_c0), EC 6.3.3.1
   5'-Phosphoribosylformylglycinamidine + ATP => AIR + ADP + Phosphate + H+  (cytosol)
   Genes: SDF17972.1

19. IMP 1,2-hydrolase (decyclizing) (rxn00832_c0), EC 2.1.2.3, 3.5.4.10
   H2O + IMP <=> FAICAR  (cytosol)
   Genes: SDF18031.1

20. Inosine 5'-monophosphate phosphohydrolase (rxn00831_c0), EC 3.1.3.5, 3.1.3.99
   H2O + IMP => Phosphate + Inosine  (cytosol)
   Genes: SDF86359.1 or SDF24202.1 or SDF94852.1

21. IMP:NAD+ oxidoreductase (rxn00834_c0), EC 1.1.1.205
   H2O + NAD + IMP <=> NADH + H+ + XMP  (cytosol)
   Genes: SDF91312.1

22. Xanthosine 5'-phosphate phosphohydrolase (rxn01961_c0), EC 3.1.3.5
   H2O + XMP => Xanthosine + Phosphate  (cytosol)
   Genes: SDF86359.1 or SDF94852.1 or SDF24202.1

23. Xanthosine:orthophosphate ribosyltransferase (rxn01649_c0), EC 2.4.2.-, 2.4.2.1
   Phosphate + Xanthosine <=> XAN + Ribose 1-phosphate  (cytosol)
   Genes: SDF98749.1

24. hypoxanthine:NAD+ oxidoreductase (rxn01297_c0), EC 1.17.1.4
   H2O + NAD + HYXN <=> XAN + NADH + H+  (cytosol)
   Genes: SDF61838.1 or SDF61838.1

25. xanthine:NAD+ oxidoreductase (rxn01522_c0), EC 1.1.1.204, 1.17.1.4
   H2O + NAD + XAN => Urate + NADH + H+  (cytosol)
   Genes: SDF61838.1 and SDF61838.1

26. Deoxyinosine:orthophosphate ribosyltransferase (rxn01985_c0), EC 2.4.2.1, 2.4.2.4
   Deoxyinosine + Phosphate <=> HYXN + deoxyribose-1-phosphate  (cytosol)
   Genes: SDF98749.1

27. guanosine-3',5'-bis(diphosphate) 3'-diphosphohydrolase (rxn00242_c0), EC 3.1.7.2
   Guanosine 3',5'-bis(diphosphate) + H2O => GDP + PPi  (cytosol)
   Genes: SDF99271.1

28. ATP:AMP phosphotransferase (rxn00097_c0), EC 2.7.4.3
   ATP + AMP + H+ <=> 2 ADP  (cytosol)
   Genes: SDF52646.1

29. 2'-Deoxyguanosine 5'-triphosphate:oxydized-thioredoxin 2'-oxidoreductase (rxn05234_c0), EC 1.17.4.2
   GTP + trdrd => H2O + dGTP + trdox  (cytosol)
   Genes: SDF89121.1 or SDF89167.1

30. dGTP:pyruvate 2-O-phosphotransferase (rxn01354_c0), EC 2.7.1.40
   dGTP + Pyruvate <=> dGDP + Phosphoenolpyruvate + H+  (cytosol)
   Genes: SDF49738.1

31. dATP:pyruvate 2-O-phosphotransferase (rxn00840_c0), EC 2.7.1.40
   Pyruvate + dATP <=> Phosphoenolpyruvate + H+ + dADP  (cytosol)
   Genes: SDF49738.1

32. ATP:dAMP phosphotransferase (rxn01127_c0), EC 2.7.4.11, 2.7.4.3
   dAMP + ATP + H+ <=> ADP + dADP  (cytosol)
   Genes: SDF52646.1

33. ATP:dADP phosphotransferase (rxn00839_c0), EC 2.7.4.6
   ATP + dADP <=> ADP + dATP  (cytosol)
   Genes: SDF10374.1

34. ATP:(d)GMP phosphotransferase (rxn01509_c0), EC 2.7.4.12, 2.7.4.8
   ATP + H+ + dGMP <=> ADP + dGDP  (cytosol)
   Genes: SDF05326.1

35. ATP:dGDP phosphotransferase (rxn01353_c0), EC 2.7.4.6
   ATP + dGDP <=> ADP + dGTP  (cytosol)
   Genes: SDF10374.1

36. 2'-Deoxyguanosine 5'-triphosphate diphosphohydrolase (rxn01351_c0), EC 3.6.1.-, 3.6.1.19
   H2O + dGTP => PPi + 2 H+ + dGMP  (cytosol)
   Genes: SDF52070.1

37. 2'-Deoxyguanosine 5'-monophosphate phosphohydrolase (rxn01445_c0), EC 3.1.3.5
   dGMP + H2O => Deoxyguanosine + Phosphate  (cytosol)
   Genes: SDF86359.1 or SDF94852.1 or SDF24202.1

38. 5-phosphoribosylamine:diphosphate phospho-alpha-D-ribosyltransferase (glutamate-amidating) (rxn00790_c0), EC 2.4.2.14
   H2O + L-Glutamine + PRPP => 5-Phosphoribosylamine + PPi + L-Glutamate + H+  (cytosol)
   Genes: SDF93317.1

39. 5-Phospho-D-ribosylamine:glycine ligase (ADP-forming) (rxn02895_c0), EC 6.3.4.13
   ATP + Glycine + 5-Phosphoribosylamine => ADP + Phosphate + H+ + GAR  (cytosol)
   Genes: SDF41479.1

40. ATP:GDP phosphotransferase (rxn00237_c0), EC 2.7.4.6
   ATP + GDP <=> ADP + GTP  (cytosol)
   Genes: SDF10374.1

41. Adenosine 5'-monophosphate phosphohydrolase (rxn00132_c0), EC 3.1.3.5
   H2O + AMP => Adenosine + Phosphate  (cytosol)
   Genes: SDF86359.1 or SDF94852.1

42. ATP:adenosine 5'-phosphotransferase (rxn00134_c0), EC 2.7.1.20, 2.7.1.74
   ATP + Adenosine => ADP + AMP + H+  (cytosol)

43. GDP phosphohydrolase (rxn00236_c0), EC 3.6.1.42, 3.6.1.5, 3.6.1.6
   H2O + GDP => Phosphate + 2 H+ + GMP  (cytosol)
   Genes: SDF10396.1

44. 5-carboxyamino-1-(5-phospho-D-ribosyl)imidazole carboxymutase (rxn05115_c0), EC 5.4.99.18
   5-phosphoribosyl-5-carboxyaminoimidazole <=> 5'-Phosphoribosyl-4-carboxy-5-aminoimidazole  (cytosol)
   Genes: SDF41450.1

45. 1-(5-Phosphoribosyl)-5-amino-4-carboxyimidazole:L-aspartate ligase (ADP-forming) (rxn03147_c0), EC 6.3.2.6
   5'-Phosphoribosyl-4-carboxy-5-aminoimidazole + ATP + L-Aspartate => SAICAR + ADP + Phosphate + H+  (cytosol)
   Genes: SDF37194.1

46. ATP:IDP phosphotransferase (rxn00515_c0), EC 2.7.4.6
   IDP + ATP <=> ADP + ITP  (cytosol)
   Genes: SDF10374.1

47. Inosine 5'-triphosphate pyrophosphohydrolase (rxn00514_c0), EC 3.6.1.-, 3.6.1.19, 3.6.1.8
   ITP + H2O => PPi + 2 H+ + IMP  (cytosol)
   Genes: SDF57731.1

48. ADPribose ribophosphohydrolase (rxn00775_c0), EC 3.6.1.-, 3.6.1.13, 3.6.1.21
   ADPribose + H2O => AMP + 2 H+ + ribose-5-phosphate  (cytosol)
   Genes: SDF89754.1

49. ATP:sulfate adenylyltransferase (rxn00379_c0), EC 2.7.7.4
   Sulfate + ATP => PPi + APS  (cytosol)
   Genes: SDF15176.1

50. ATP:adenylylsulfate 3'-phosphotransferase (rxn00361_c0), EC 2.7.1.25
   APS + ATP => 3-phosphoadenylylsulfate + ADP + H+  (cytosol)
   Genes: SDF67850.1

51. GTP:pyruvate 2-O-phosphotransferase (rxn00304_c0), EC 2.7.1.40
   Pyruvate + GTP => GDP + Phosphoenolpyruvate + H+  (cytosol)
   Genes: SDF49738.1

52. ATP:GTP 3'-diphosphotransferase (rxn00303_c0), EC 2.7.6.5
   ATP + GTP => Guanosine 5'-triphosphate,3'-diphosphate + AMP + 2 H+  (cytosol)
   Genes: SDF99271.1

53. ATP diphosphate-lyase (cyclizing; 3',5'-cyclic-AMP-forming) (rxn00065_c0), EC 4.6.1.1
   ATP => cAMP + PPi + H+  (cytosol)
   Genes: SDF27613.1

54. Urea amidohydrolase (rxn00101_c0), EC 3.5.1.5
   H2O + 2 H+ + Urea => CO2 + 2 NH3  (cytosol)
   Genes: (SDF42995.1 and SDF43027.1 and SDF43064.1) or (SDF42894.1 and SDF43079.1 and SDF42932.1 and SDF42962.1)

55. 2'-Deoxyadenosine 5'-monophosphate phosphohydrolase (rxn01507_c0), EC 3.1.3.5
   H2O + dAMP => Phosphate + Deoxyadenosine  (cytosol)
   Genes: SDF86359.1 or SDF94852.1 or SDF24202.1

56. GTP diphosphohydrolase (diphosphate-forming) (rxn00301_c0), EC 3.6.1.19, 3.6.1.8
   H2O + GTP => PPi + 2 H+ + GMP  (cytosol)
   Genes: SDF52070.1

57. 2'-Deoxyguanosine 5'-diphosphate:oxidized-thioredoxin 2'-oxidoreductase (rxn05233_c0), EC 1.17.4.1
   GDP + trdrd => H2O + dGDP + trdox  (cytosol)
   Genes: SDG00994.1 or SDG03459.1

58. ATP diphosphohydrolase (diphosphate-forming) (rxn00063_c0), EC 3.6.1.8
   H2O + ATP => PPi + AMP + 2 H+  (cytosol)
   Genes: SDF52070.1

59. ATP:dIDP phosphotransferase (rxn02517_c0), EC 2.7.4.6
   dIDP + ATP <=> ADP + dITP  (cytosol)
   Genes: SDF10374.1

60. 2'-Deoxyinosine-5'-triphosphate pyrophosphohydrolase (rxn02518_c0), EC 3.6.1.-, 3.6.1.19
   dITP + H2O => dIMP + PPi + 2 H+  (cytosol)
   Genes: SDF57731.1

61. 2'-Deoxyadenosine 5'-triphosphate:oxydized-thioredoxin 2'-oxidoreductase (rxn05232_c0), EC 1.17.4.2
   ATP + trdrd => H2O + dATP + trdox  (cytosol)
   Genes: SDF89121.1 or SDF89167.1

62. rxn04457 (rxn04457_c0)
   5-Hydroxy-2-oxo-4-ureido-2,5-dihydro-1H-imidazole-5-carboxylate => (R)-Allantoin + CO2  (cytosol)

Genes: SDF66578.1, SDF98749.1, SDF15024.1, SDF61838.1, SDF57731.1, SDF67850.1, SDF99271.1, SDF52646.1, SDF86359.1, SDF94852.1, SDF24202.1, SDF49738.1, SDF91343.1, SDF89121.1, SDF89167.1, SDF93317.1, SDF10374.1, SDF53469.1, SDF05326.1, SDF37194.1, SDF10396.1, SDF18031.1, SDF41450.1, SDF89754.1, SDF41479.1, SDF15176.1, SDF27613.1, SDF42995.1, SDF43027.1, SDF43064.1, SDF42894.1, SDF43079.1, SDF42932.1, SDF42962.1, SDF17972.1, SDF53400.1, SDF91312.1, SDF52070.1, SDF78094.1, SDF47294.1, SDG00994.1, SDG03459.1, SDF75636.1